One subsystem of EMBL GEMs Actinomyces oris T14V, a genome-scale metabolic model of Actinomyces oris T14V: 12 reactions and 17 genes.
The model file names no subsystems; reactions are grouped by the subsystem or pathway that their identifiers have in BiGG, VMH, KEGG or MetaCyc, so a group may be only a fragment of its pathway.

reaction | equation | compartment | EC | gene rule | PMID
Cytochrome oxidase bd (ubiquinol-8: 2 protons) | 2 H+ [cytosol] + 0.5 O2 [cytosol] + Ubiquinol-8 [cytosol] → H2O [cytosol] + Ubiquinone-8 [cytosol] + 2 H+ [extracellular space] | several | - | WP_010614956.1 and WP_060956427.1 and WP_060956428.1 and WP_060958079.1 | -
L-Lactate dehydrogenase (ubiquinone) | L-Lactate + Ubiquinone-8 → Pyruvate + Ubiquinol-8 | cytosol | 1.1.2.3 | WP_060956707.1 or (WP_060956704.1 and WP_060956705.1 and I6I08_RS09055 [WP_060956706_1]) | -
NADH dehydrogenase (ubiquinone-8 ) | H+ + NADH + Ubiquinone-8 → NAD+ + Ubiquinol-8 | cytosol | - | WP_060956459.1 | -
NADPH Quinone Reductase (Ubiquinone-8) | H+ + NADPH + Ubiquinone-8 → NADP+ + Ubiquinol-8 | cytosol | - | WP_060957555.1 | -
Nitrate reductase (Ubiquinol-8) | 2 H+ [cytosol] + Nitrate [cytosol] + Ubiquinol-8 [cytosol] → H2O [cytosol] + Nitrite [cytosol] + Ubiquinone-8 [cytosol] + 2 H+ [extracellular space] | several | - | WP_060957521.1 and WP_060957522.1 and WP_060957523.1 and WP_060957524.1 | -
QRr | H+ + NADPH + Ubiquinone → NADP+ + Ubiquinol | cytosol | - | WP_060957068.1 | -
Thioredoxin reductase (NADPH) | H+ + NADPH + Oxidized thioredoxin → NADP+ + Reduced thioredoxin | cytosol | 1.8.1.9 | I6I08_RS10605 [WP_060956929_1] or WP_060957081.1 | -
L-Lactate dehydrogenase (menaquinone) | L-Lactate + Menaquinone 8 → Menaquinol 8 + Pyruvate | cytosol | 1.1.2.3 | WP_060956707.1 or (WP_060956704.1 and WP_060956705.1 and I6I08_RS09055 [WP_060956706_1]) | -
Nitrate reductase (Menaquinol-8) | 2 H+ [cytosol] + Menaquinol 8 [cytosol] + Nitrate [cytosol] → H2O [cytosol] + Menaquinone 8 [cytosol] + Nitrite [cytosol] + 2 H+ [extracellular space] | several | - | WP_060957521.1 and WP_060957522.1 and WP_060957523.1 and WP_060957524.1 | -
NADH dehydrogenase (menaquinone-8 & 0 protons) | H+ + Menaquinone 8 + NADH → Menaquinol 8 + NAD+ | cytosol | - | WP_060956459.1 | -
NADH dehydrogenase (demethylmenaquinone-8 & 0 protons) | 2-Demethylmenaquinone 8 + H+ + NADH → 2-Demethylmenaquinol 8 + NAD+ | cytosol | - | WP_060956459.1 | -
Trimethylamine N-oxide reductase (demethylmenaquinol 8) | 2-Demethylmenaquinol 8 [cytosol] + H+ [extracellular space] + Trimethylamine N-oxide [extracellular space] → 2-Demethylmenaquinone 8 [cytosol] + H2O [extracellular space] + Trimethylamine [extracellular space] | several | - | - | -

Genes: WP_010614956.1, WP_060956427.1, WP_060956428.1, WP_060958079.1, WP_060956707.1, WP_060956704.1, WP_060956705.1, I6I08_RS09055, WP_060956459.1, WP_060957555.1, WP_060957521.1, WP_060957522.1, WP_060957523.1, WP_060957524.1, WP_060957068.1, I6I08_RS10605, WP_060957081.1

Subsystem: Oxidative Phosphorylation